One subsystem of AGORA2 Escherichia coli O157 H7 str Sakai, a genome-scale metabolic model of Escherichia coli O157 H7 str Sakai, version 2.01: 3 reactions and 9 genes.

reaction | equation | compartment | EC | gene rule | PMID
Superoxide Dismutase | 2 H+ + 2 superoxide => Hydrogen peroxide + O2 | cytosol | 1.15.1.1 | 386585.9.peg.1233 or 386585.9.peg.2092 or 386585.9.peg.2464 or 386585.9.peg.2476 or 386585.9.peg.5054 | -
hydrogen peroxide reductase (thioredoxin) | Hydrogen peroxide + Reduced thioredoxin => 2 H2O + Oxidized thioredoxin | cytosol | 1.11.1.7 | 386585.9.peg.4918 | -
Hydrogen-Peroxide:Hydrogen-Peroxide Oxidoreductase Ec:1.11.1.6 | 2 Hydrogen peroxide => 2 H2O + O2 | cytosol | 1.11.1.6 | 386585.9.peg.2552 or 386585.9.peg.5095 or 386585.9.peg.86 | -

Genes: 386585.9.peg.1233, 386585.9.peg.2092, 386585.9.peg.2464, 386585.9.peg.2476, 386585.9.peg.5054, 386585.9.peg.4918, 386585.9.peg.2552, 386585.9.peg.5095, 386585.9.peg.86

Subsystem: ROS detoxification